Nitrogen cycle - Pectobacterium cacticida
KEGG pathway pcac01310
Organism: Pectobacterium cacticida (Prokaryotes > Bacteria > Enterobacteria > Pectobacterium)
The steps and any description are KEGG's general ones. This genome's genes are matched to them by orthology.
Class: Pathway map

This map is essentially the same as map00910 Nitrogen metabolism, but an emphasis here is how chemical compounds are transformed as a biogeochemical cycle and how different microorganisms are involved in specific transformation processes represented by KEGG module M numbers. They include: nitrogen fixation of converting atmospheric nitrogen to ammonia by diazotrophs, such as Rhizobium and Klebsiella, nitrification or oxidation of ammonia to nitrite and nitrate by denitrifying bacteria, such as Nitrosospira, denitrification or reduction of nitrate ultimately to molecular nitrogen by denitrifying bacteria, such as Pseudomonas, dissimilatory nitrate reduction from nitrate to ammonia by many bacteria including Enterobacteria, and annamox or anaerobic ammonium oxidation for conversion of nitrite and ammonium ion directly to molecular nitrogen by certain Planctomycetota. In the nitrogen cycle, eukaryotes are involved only in the energy-consuming assimilatory nitrate reduction. More details of organism groups responsible for each transformation step can be viewed from Taxonomy mapping.

Dissimilatory nitrate reduction, nitrate => ammonia (module M00530, complete in this genome):
1. Nitrate => Nitrite. Nitrite + Acceptor + H2O <=> Nitrate + Reduced acceptor (R00798, EC 1.7.99.-). Catalysed by nitrate reductase / nitrite oxidoreductase, alpha subunit: OI450_08890; nitrate reductase / nitrite oxidoreductase, beta subunit: narH (OI450_08895); nitrate reductase gamma subunit: narI (OI450_08905). Alternatively: Nitrate + Hydroquinone <=> Nitrite + Quinone + H2O (R09497, EC 1.7.5.1). Catalysed by nitrate reductase / nitrite oxidoreductase, alpha subunit: OI450_08890; nitrate reductase / nitrite oxidoreductase, beta subunit: narH; nitrate reductase gamma subunit: narI.
2. Nitrite => Ammonia. Ammonia + 3 NAD+ + 2 H2O <=> Nitrite + 3 NADH + 3 H+ (R00787, EC 1.7.1.15, 1.7.1.4). Catalysed by nitrite reductase [NAD(P)H]: nirB (OI450_11670); nitrite reductase (NADH) large subunit: nirB (OI450_16870); nitrite reductase (NADH) small subunit: nirD (OI450_16875).

Further reactions:
  Nitrogen => Ammonia. 16 ATP + Nitrogen + 8 Reduced ferredoxin + 8 H+ + 16 H2O <=> 16 Orthophosphate + 16 ADP + 8 Oxidized ferredoxin + 2 Ammonia + Hydrogen (R05185, EC 1.18.6.1). Catalysed by nitrogenase molybdenum-iron protein alpha chain: nifD (OI450_10635); nitrogenase iron protein NifH: nifH (OI450_10640); nitrogenase molybdenum-iron protein beta chain: nifK (OI450_10630).

Modules complete in this genome:
  Dissimilatory nitrate reduction, nitrate => ammonia (M00530)
  Nitrogen fixation, nitrogen => ammonia (M00175)
